Arginine and proline metabolism in Ligilactobacillus salivarius
Subsystem of Lactobacillus salivarius strain KLA001 (Tjmoutinho/Lactobacillus), a genome-scale metabolic model of Ligilactobacillus salivarius. It holds 16 reactions and 17 genes.
The model file names no subsystems; reactions are grouped by the subsystem or pathway that their identifiers have in BiGG, VMH, KEGG or MetaCyc, so a group may be only a fragment of its pathway.

1. ATP:L-glutamate 5-phosphotransferase, EC 2.7.2.11
   ATP + L-Glutamate <=> ADP + L-Glutamyl 5-phosphate  (cytosol)
   Genes: 1624__SBML_DOTfSBML_DOT__peg_._940

2. L-glutamate-5-semialdehyde:NADP+ 5-oxidoreductase (phosphorylating), EC 1.2.1.41
   NADPH + H+ + L-Glutamyl 5-phosphate => NADP + Phosphate + L-Glutamate5-semialdehyde  (cytosol)
   Genes: 1624__SBML_DOTfSBML_DOT__peg_._939

3. L-glutamate 5-semialdehyde dehydratase (spontaneous)
   L-Glutamate5-semialdehyde => H2O + H+ + 1-Pyrroline-5-carboxylate  (cytosol)

4. L-Proline:NADP+ 5-oxidoreductase, EC 1.5.1.2
   NADP + L-Proline <=> NADPH + 2 H+ + 1-Pyrroline-5-carboxylate  (cytosol)
   Genes: 1624__SBML_DOTfSBML_DOT__peg_._496

5. L-Proline:NAD+ 5-oxidoreductase, EC 1.5.1.2
   NAD + L-Proline <=> NADH + 2 H+ + 1-Pyrroline-5-carboxylate  (cytosol)
   Genes: 1624__SBML_DOTfSBML_DOT__peg_._496

6. L-Ornithine:2-oxo-acid aminotransferase, EC 2.6.1.13
   L-Glutamate + L-Glutamate5-semialdehyde => 2-Oxoglutarate + Ornithine  (cytosol)

7. L-ornithine carboxy-lyase (putrescine-forming), EC 4.1.1.17
   Ornithine + H+ => CO2 + Putrescine  (cytosol)
   Genes: 1624__SBML_DOTfSBML_DOT__peg_._542 or 1624__SBML_DOTfSBML_DOT__peg_._1094

8. L-ornithine ammonia-lyase (cyclizing; L-proline-forming), EC 4.3.1.12
   Ornithine => NH3 + L-Proline  (cytosol)
   Genes: 1624__SBML_DOTfSBML_DOT__peg_._1917 or 1624__SBML_DOTfSBML_DOT__peg_._1918

9. proline racemase, EC 5.1.1.4
   L-Proline <=> D-Proline  (cytosol)
   Genes: 1624__SBML_DOTfSBML_DOT__peg_._2232

10. 5-Aminopentanoate:lipoate oxidoreductase (cyclizing), EC 1.21.4.1, 1.4.1.12
   5-Aminopentanoate + Lipoate <=> D-Proline + Dihydrolipoate  (cytosol)
   Genes: 1624__SBML_DOTfSBML_DOT__peg_._2229 or (1624__SBML_DOTfSBML_DOT__peg_._2227 or 1624__SBML_DOTfSBML_DOT__peg_._2231) or (1624__SBML_DOTfSBML_DOT__peg_._2227 or 1624__SBML_DOTfSBML_DOT__peg_._2231)

11. L-Arginine:4-aminobutanoate amidinotransferase, EC 2.1.4.1
   L-Arginine + GABA <=> Ornithine + 4-Guanidinobutanoate  (cytosol)
   Genes: 1624__SBML_DOTfSBML_DOT__peg_._1493 or 1624__SBML_DOTfSBML_DOT__peg_._1494 or 1624__SBML_DOTfSBML_DOT__peg_._1777

12. gamma-glutamyl-gamma aminobutyric acid dehydrogenase, EC 1.2.1.-
   H2O + NADP + gamma-glutamyl-gamma-butyraldehyde => NADPH + 2 H+ + gamma-Glutamyl-GABA  (cytosol)
   Genes: 1624__SBML_DOTfSBML_DOT__peg_._138

13. 4-Guanidinobutanamide amidohydrolase, EC 3.5.1.4
   H2O + 4-Guanidinobutanamide => NH3 + 4-Guanidinobutanoate  (cytosol)
   Genes: 1624__SBML_DOTfSBML_DOT__peg_._1956

14. carbamoyl-phosphate:N2-acetyl-L-ornithine carbamoyltransferase, EC 2.1.3.9
   Carbamoylphosphate + N-Acetylornithine => Phosphate + H+ + N-Acetyl-L-citrulline  (cytosol)
   Genes: 1624__SBML_DOTfSBML_DOT__peg_._1492

15. 4-aminobutanal:NAD+ 1-oxidoreductase, EC 1.2.1.-, 1.2.1.19, 1.2.1.3
   H2O + NAD + 4-Aminobutanal => NADH + 2 H+ + GABA  (cytosol)
   Genes: 1624__SBML_DOTfSBML_DOT__peg_._138

16. rxn05126, EC 1.2.1.-
   H2O + NAD + gamma-glutamyl-gamma-butyraldehyde => NADH + 2 H+ + gamma-Glutamyl-GABA  (cytosol)
   Genes: 1624__SBML_DOTfSBML_DOT__peg_._138